Reactions with no subsystem in Clostridioides difficile 050 P50 2011
Subsystem of AGORA2 Clostridioides difficile 050 P50 2011, a genome-scale metabolic model of Clostridioides difficile 050 P50 2011, version 2.01. It holds 18 reactions and 19 genes.

reaction | equation | compartment | EC | gene rule | PMID
ATPS4: ATP synthase (four protons for one ATP) | ADP [cytosol] + 4 proton [extracellular space] + hydrogenphosphate [cytosol] => ATP [cytosol] + Water [cytosol] + 3 proton [cytosol] | several | 3.6.3.14 | HMPREF1123_RS05795 and HMPREF1123_RS05830 and unknown genes and HMPREF1123_RS05815 and HMPREF1123_RS05820 and HMPREF1123_RS05825 and HMPREF1123_RS05835 and unknown gene | -
FDH2: formate dehydrogenase (quinone-8: 2 protons) | Formate [cytosol] + 3 proton [cytosol] + Ubiquinone-8 [cytosol] => Carbon dioxide [cytosol] + 2 proton [extracellular space] + Ubiquinol-8 [cytosol] | several | 1.1.5.6 | unknown genes and (HMPREF1123_RS11745 or HMPREF1123_RS11740) | -
FLVRx: flavin reductase (NAD) | proton + Nicotinamide adenine dinucleotide - reduced + Riboflavin => Nicotinamide adenine dinucleotide + Reduced riboflavin | cytosol | 1.5.1.36, 1.5.1.41 | HMPREF1123_RS12445 | -
HYD4: hydrogen:ferredoxin oxidoreductase | Reduced ferredoxin => Oxidized ferredoxin + Hydrogen | cytosol | 1.12.7.2 | - | -
NADH5: NADH dehydrogenase (ubiquinone-8 ) | proton + Nicotinamide adenine dinucleotide - reduced + Ubiquinone-8 => Nicotinamide adenine dinucleotide + Ubiquinol-8 | cytosol | 1.6.5.3 | HMPREF1123_RS02080 or HMPREF1123_RS01190 or KNZ77_RS17125 or KNZ77_RS17120 | -
NADH6: NADH dehydrogenase (ubiquinone-8 & 3.5 protons) | 4.5 proton [cytosol] + Nicotinamide adenine dinucleotide - reduced [cytosol] + Ubiquinone-8 [cytosol] => 3.5 proton [extracellular space] + Nicotinamide adenine dinucleotide [cytosol] + Ubiquinol-8 [cytosol] | several | 1.6.5.3 | WP_003427344.1 or WP_004453427.1 | -
NTRIR2x: nitrite Reductase (NADH) | 5 proton + 3 Nicotinamide adenine dinucleotide - reduced + Nitrite => 2 Water + 3 Nicotinamide adenine dinucleotide + Ammonium | cytosol | 1.7.1.15 | 997828.4.1541_49.peg | -
NTRIR2y: Nitrite reductase (NADP) | 5 proton + 3 Nicotinamide adenine dinucleotide phosphate - reduced + Nitrite => 2 Water + 3 Nicotinamide adenine dinucleotide phosphate + Ammonium | cytosol | 1.7.1.4 | 997828.4.1541_49.peg | -
SNG3PQOR: sn-glycerol 3-phosphate:quinone oxidoreductase | Glycerol 3-phosphate + Chinone <=> Dihydroxyacetone phosphate + Hydroquinone | cytosol | - | KNZ77_RS12970 | -
DMSOR1: Dimethyl sulfoxide reductase (Menaquinol 8) | Dimethyl sulfoxide + Menaquinol 8 => Dimethyl sulfide + Water + Menaquinone 8 | cytosol | 1.8.5.3 | HMPREF1123_RS04955 and HMPREF1123_RS04950 and unknown gene | -
NADH10: NADH dehydrogenase (menaquinone-8 & 0 protons) | proton + Menaquinone 8 + Nicotinamide adenine dinucleotide - reduced => Menaquinol 8 + Nicotinamide adenine dinucleotide | cytosol | 1.6.5.3 | KNZ77_RS17120 or HMPREF1123_RS02080 or KNZ77_RS17125 or HMPREF1123_RS01190 | -
TMAOR1: Trimethylamine N-oxide reductase (menaquinol 8) | proton + Menaquinol 8 + Trimethylamine N-oxide => Water + Menaquinone 8 + trimethylamine | cytosol | 1.6.6.9 | HMPREF1123_RS04955 and HMPREF1123_RS04950 and unknown gene | -
NADH7: NADH dehydrogenase (menaquinone-8 & 2 protons) | 3 proton [cytosol] + Menaquinone 8 [cytosol] + Nicotinamide adenine dinucleotide - reduced [cytosol] => 2 proton [extracellular space] + Menaquinol 8 [cytosol] + Nicotinamide adenine dinucleotide [cytosol] | several | 1.6.5.3 | WP_004453427.1 or WP_003427344.1 | -
bio1 | 0.0030965 10-Formyltetrahydrofolate + 0.0030965 2-Demethylmenaquinone 8 + 0.0030965 5-Methyltetrahydrofolate + 0.0030965 acyl carrier protein + 0.025011 Peptidoglycan polymer (n subunits) + 0.0030965 Adenosylcobalamin + 0.42793 L-alanine + 0.0030965 S-Adenosyl-L-methionine + 0.2467 L-arginine + 0.20083 L-asparagine + 0.20083 L-aspartate + 40.1102 ATP + 0.0030965 calcium(2+) + 0.0030965 Chloride + 0.010648 cardiolipin (tetraoctadecanoyl, n-C18:0) + 0.010648 cardiolipin (14-methyl-hexadecanoyl, anteiso-C17) + 0.010648 cardiolipin (15-methyl-hexadecanoyl, iso-C17) + 0.0030965 Coenzyme A + 0.0030965 Co2+ + 0.084104 CTP + 0.0030965 Cu2+ + 0.076147 L-cysteine + 0.02285 dATP + 0.0091979 dCTP + 0.0091979 dGTP + DNA replication + 0.02285 dTTP + 0.0030965 Flavin adenine dinucleotide oxidized + 0.0030965 Fe2+ + 0.0030965 Fe3+ + 0.21909 L-glutamine + 0.21909 L-glutamate + 0.50987 Glycine + 0.001806 glycerol teichoic acid (n=45), linked, unsubstituted + 0.001806 glycerol teichoic acid (n=45), linked, D-ala substituted + 0.001806 glycerol teichoic acid (n=45), linked, glucose substituted + 0.0030965 Reduced glutathione + 0.13541 GTP + 35.5403 Water + 0.079264 L-histidine + 0.2418 L-isoleucine + 0.0030965 potassium + 0.37539 L-leucine + 0.28544 L-lysine + 0.1278 L-methionine + 0.0030965 magnesium + 0.0030965 Mn2+ + 0.0030965 Menaquinone 8 + 0.0030965 Nicotinamide adenine dinucleotide + 0.0030965 Nicotinamide adenine dinucleotide phosphate + 0.010648 phosphatidylethanolamine (dioctadecanoyl, n-C18:0) + 0.010648 Phosphatidylethanolamine (14-methyl-hexadecanoyl, anteiso-C17) + 0.010648 Phosphatidylethanolamine (15-methyl-hexadecanoyl, iso-C17) + 0.010648 Phosphatidylglycerol (dioctadecanoyl, n-C18:0) + 0.010648 Phosphatidylglycerol (14-methyl-hexadecanoyl, anteiso-C17) + 0.010648 Phosphatidylglycerol (15-methyl-hexadecanoyl, iso-C17) + 0.15452 L-phenylalanine + 0.0030965 Protoheme + 0.18435 L-proline + Protein biosynthesis + 0.0030965 Putrescine + 0.0030965 Pyridoxal 5-phosphate + 0.0030965 Ubiquinone-8 + 0.0030965 Riboflavin + RNA transcription + 0.17946 L-serine + 0.0030965 Siroheme + 0.0030965 sulfate + 0.0030965 Spermidine + 0.001885 minor teichoic acid (acetylgalactosamine glucose phosphate, n=30) + 0.001806 teichuronic acid (GlcA + GalNac, 45 repeating unit) + 0.0030965 5,6,7,8-Tetrahydrofolate + 0.0030965 Thiamine diphosphate + 0.21107 L-threonine + 0.047202 L-tryptophan + 0.12068 L-tyrosine + 0.025011 Undecaprenyl diphosphate + 0.001806 UDP-D-glucuronate + 0.090832 UTP + 0.35223 L-valine + 0.0030965 Zinc => 0.025011 Peptidoglycan polymer (n-1 subunits) + 40 ADP + 0.0030965 apoprotein + Produced biomass + 0.0030965 Cobinamide + 0.0030965 5,6-Dimethylbenzimidazole + 40 proton + 39.9969 hydrogenphosphate + 0.48462 Diphosphate | cytosol | - | - | -
DMSOR2: Dimethyl sulfoxide reductase (Demethylmenaquinol 8) | 2-Demethylmenaquinol 8 + Dimethyl sulfoxide => 2-Demethylmenaquinone 8 + Dimethyl sulfide + Water | cytosol | 1.8.5.3 | HMPREF1123_RS04955 and HMPREF1123_RS04950 and unknown gene | -
NADH8: NADH dehydrogenase (demethylmenaquinone-8 & 2.8 protons) | 2-Demethylmenaquinone 8 [cytosol] + 3.8 proton [cytosol] + Nicotinamide adenine dinucleotide - reduced [cytosol] => 2-Demethylmenaquinol 8 [cytosol] + 2.8 proton [extracellular space] + Nicotinamide adenine dinucleotide [cytosol] | several | 1.6.5.3 | WP_004453427.1 or WP_003427344.1 | -
TMAOR2: Trimethylamine N-oxide reductase (demethylmenaquinol 8) | 2-Demethylmenaquinol 8 + proton + Trimethylamine N-oxide => 2-Demethylmenaquinone 8 + Water + trimethylamine | cytosol | 1.6.6.9 | unknown gene and HMPREF1123_RS04950 and HMPREF1123_RS04955 | -
NADH9: NADH dehydrogenase (demethylmenaquinone-8 & 0 protons) | 2-Demethylmenaquinone 8 + proton + Nicotinamide adenine dinucleotide - reduced => 2-Demethylmenaquinol 8 + Nicotinamide adenine dinucleotide | cytosol | 1.6.5.3 | HMPREF1123_RS02080 or HMPREF1123_RS01190 or KNZ77_RS17125 or KNZ77_RS17120 | -